Exchange and demand reactions in an organism or community that the file does not name
Subsystem of AA7 (Toepfer-Lab/C7-maize-syncom), a genome-scale metabolic model of an organism or community that the file does not name. It holds 290 reactions.

Boundary reactions, extracellular space, both ways: 1,2-Diacyl-sn-glycerol (dihexadecanoyl, n-C16:0); 1,2-Diacyl-sn-glycerol (dioctadecanoyl, n-C18:0); 1 Acyl sn glycerol hexadecanoate; 1 Acyl sn glycerol octadecanoate; 1 Acyl sn glycerol nC181d9; 1 Acyl sn glycerol nC182d9d12; 2,5-diketo-D-gluconate; 2-Aminoethylphosphonate; 2-Dehydro-3-deoxy-D-gluconate; N 2 methyl 3 5 dinitrophenyl 4 methyl 3 5 dinitroaniline; 3,4-Dihydroxybenzoate; N N bis 3 5 dinitrotolyl amine; 3 Hydroxy 4 acetylthiobutanoic acid; 3-Methylbutanoic acid; 3-Oxoadipate; 4-Aminobutanoate; 4-Aminobenzoate; 4-Hydroxy-benzyl alcohol; 4-Hydroxybenzaldehyde; 4-Hydroxybenzoate; Cis 4 Hydroxy D proline; Trans 4 Hydroxy L proline; 5-Methylcytosine; 5-Methylthio-5-deoxy-D-ribulose 1-phosphate; 6 acetylthiohexanoic acid; L-alanine-L-glutamate; 3 Hydroxy 5 phenylpentanoic acic; Acetate; Acetoacetate; Acetaldehyde; N-Acetyl-D-glucosamine; Cis-Aconitate; R Acetoin; Adenine; Adenosine; 2-Oxoglutarate; Beta-Alanine; Ala L asp L; Ala L glu L; L-Alanine; D-Alanyl-D-alanine; L alaninylhistidine; L alaninylleucine; L alaninylthreonine; L alaninyltryptophan; Alginate 1 units of acetylated D mannuronate and 4 units ofL guluronate; Alginate 2 units of acetylated D mannuronate and 3 units ofL guluronate; Alginate 3 units of acetylated D mannuronate and 2 units ofL guluronate; Alginate 4 units of acetylated D mannuronate and one unit ofL guluronate; Alginate 5 units of D mannuronate completelly acetylated; Allantoin; Ampicillin; L-Arabinose; Arbutin 6-phosphate; Arbutin; L-Arginine; L-Asparagine; Arsenite; Arsenate; L-Aspartate; Beta alanylL alanine; Beta alanyl beta alanine; Beta alanylL glycine; Beta alanylL leucine; Beta Alaninamide; (R)-3-Hydroxybutanoate; Butyrate (n-C4:0); Butanesulfonate; Benzoate; Benzaldehyde; Benzyl alcohol; Calcium; L-Carnosine; Cadmium; Cys Gly; Choline; Choline sulfate; Chorismate; Trans-Cinnamate; Citrate; Chloride; Chloramphenicol; CO2; Co2+; Coniferol; Creatine cytosol; L-Carnitine; Chromate; Cytosine; Copper; Cu+; Hydrogen cyanide; L-Cysteine; Deoxyadenosine; 1 2 Diacyl sn glycerol nC181d9; 1 2 Diacyl sn glycerol nC182d9d12; Decanoate (n-C10:0); Dodecanoate (n-C12:0); Dimmer of D mannuronate; N,N-Dimethylglycine; Dimethyl sulfone; Deoxyribose; Enterochelin; Ethanolamine; Ethanesulfonate; Ethanol; Formaldehyde; Fe2+; Iron (Fe3+); Fe(III)dicitrate; Ferrypyoverdine P putida KT2440 specific; Fe-enterobactin; Ferulate; Formate; D-Fructose; L-fuculose; Fumarate; Sn-Glycero-3-phosphocholine; Sn-Glycero-3-phosphoethanolamine; Glycerophosphoglycerol; Glycerophosphoserine; D-Galactose; D-Galactarate; D-Galacturonate; D-Glucosamine; D-Glucose; D-Gluconate; D-Glucarate; D-Glucuronate; L-Glutamine; L-Glutamate; Glutarate; Gly asn L; Gly asp L; Glycine; Gly glu L; Gly pro L C7H12N2O3; Glycine betaine; Glycerol 3-phosphate; (R)-Glycerate; Glycerol; Glycolate; L glycinylglutamine; L glycinylglutamate; Glycylglycine; L Glycinylmethionine; Glycylphenylalanine; L glycinylserine; Guanosine; Reduced glutathione.
Boundary reactions, extracellular space, both ways: Guanine; Hydrogen; Hydrogen peroxide; H2O; Hydrogen sulfide; H+; Hexadecanoate (n-C16:0); Hexadecenoate (n-C16:1); L-Histidine; L histidinylglycine; L histidinylhistidine; L-Homoserine; Heptanoate; Hexanoate (n-C6:0); Hypoxanthine; Isocitrate; L-Isoleucine; Indole 3 acetate; Indole; Myo-Inositol; Inosine; Isethionic acid; Iron bound extracellular staphyloferrin A; Potassium; D-Lactate; L-Lactate; Lactose; L-Leucine; Leucylleucine; Linoleic acid (all cis C18:2) n-6; D-Lysine; L-Lysine; M-Xylene; D-Malate; L-Malate; Maltotriose; D-Mannose; D Mannuronate; Methanol; Met L ala L C8H16N2O3S; D-Methionine; L-Methionine; Magnesium; Manganese; Molybdate; Methanesulfonate; (2R,4S)-2-methyl-2,3,3,4-tetrahydroxytetrahydrofuran; Sodium; Ammonium; Nickel; Nitrite; Nitrate; Nitric oxide; Nonanoate; Novobiocin; O2; Oxaloacetate; Octadecanoate (n-C18:0); Octadecenoate (n-C18:1); Octanoate (n-C8:0); D-Ornithine; Ornithine; Orotate; Oxalate; P-methyltoluene; Phenylacetic acid; Phenethylamine; Pentanesulfonate; L-Phenylalanine; 10 Phenyldecanoic acid; 7 Phenylheptanoic acid; 6 Phenylhexanoic acid; Protoheme; 9 Phenylnonanoic acid; 8 Phenyloctanoic acid; 5 phenylvaleric acid; Phosphate; (R)-Pantothenate; Propionate (n-C3:0); Propanoyl phosphate; Diphosphate; Beta 1 4 glycosidic 1 beta D mannuronic 4L guluronic acid; Beta 1 4 glycosidic 2 beta D mannuronic 3L guluronic acid; Beta 1 4 glycosidic 3 beta D mannuronic 2L guluronic acid; Beta 1 4 glycosidic 4 beta D mannuronic 1L guluronic acid; Prealginate KT2440 beta 1 4 linked copolymers of bL guluronic acid 5 units; L-Proline; L-Prolinylglycine; Pentanoate; Putrescine; Petroselaidic acid; Pyridoxine; Pyoverdine P putida specific; Pyruvate; Quinate; D-Ribose; Salmochelin-S2; Salmochelin-S4-Fe-III; Selenate; D-Serine; L-Serine; Siroheme; Shikimate; Selenite; Sulfite; Sulfate; Spermidine; Staphyloferrin A; Succinate; Sulfoacetate; Triacylglycerol hexadecanoate; Triacylglycerol octadecanoate; Triacylglycerol nC181d9; Triacylglycerol nC182d9d12; L-tartrate; Taurine; Thiocyanate; Thiamin; L-Threonine; Thymine; Trimmer of D mannuronate; 2 4 6 Trinitrotoluene; Toluene; L-Tryptophan; Thiosulfate; Tetradecanoate (n-C14:0); Tetradecenoate (n-C14:1); Tetracycline; L-Tyrosine; Uracil; Uridine; Vaccenic acid; D Valine; L-Valine; Vanillate; Xanthosine; Zinc.
Boundary reactions, cytosol, leaves the system: 2-Octaprenyl-6-hydroxyphenol; Molybdate; Siroheme.